Cardiolipin Biosynthesis CL(i-15:0/i-17:0/i-17:0/a-25:0) (PW550143)

Organism: Mus musculus
Category: Metabolic
Propagated by homology from PW478067

Summary
Cardiolipin (CL) is an important component of the inner mitochondrial membrane where it constitutes about 20% of the total lipid composition. It is essential for the optimal function of numerous enzymes that are involved in mitochondrial energy metabolism (Wikipedia). Cardiolipin biosynthesis occurs mainly in the mitochondria, but there also exists an alternative synthesis route for CDP-diacylglycerol that takes place in the endoplasmic reticulum. This second route may supplement this pathway. All membrane-localized enzymes are coloured dark green in the image. First, dihydroxyacetone phosphate (or glycerone phosphate) from glycolysis is used by the cytosolic enzyme glycerol-3-phosphate dehydrogenase [NAD(+)] to synthesize sn-glycerol 3-phosphate. Second, the mitochondrial outer membrane enzyme glycerol-3-phosphate acyltransferase esterifies an acyl-group to the sn-1 position of sn-glycerol 3-phosphate to form 1-acyl-sn-glycerol 3-phosphate (lysophosphatidic acid or LPA). Third, the enzyme 1-acyl-sn-glycerol-3-phosphate acyltransferase converts LPA into phosphatidic acid (PA or 1,2-diacyl-sn-glycerol 3-phosphate) by esterifying an acyl-group to the sn-2 position of the glycerol backbone. PA is then transferred to the inner mitochondrial membrane to continue cardiolipin synthesis. Fourth, magnesium-dependent phosphatidate cytidylyltransferase catalyzes the conversion of PA into CDP-diacylglycerol. Fifth, CDP-diacylglycerol--glycerol-3-phosphate 3-phosphatidyltransferase synthesizes phosphatidylglycerophosphate (PGP). Sixth, phosphatidylglycerophosphatase and protein-tyrosine phosphatase dephosphorylates PGP to form phosphatidylglycerol (PG). Last, cardiolipin synthase catalyzes the synthesis of cardiolipin by transferring a phosphatidyl group from a second CDP-diacylglycerol to PG. It requires a divalent metal cation cofactor.

Proteins
Glycerol-3-phosphate dehydrogenase [NAD(+)], cytoplasmic (Gpd1, P13707); Glycerol-3-phosphate dehydrogenase [NAD(+)], cytoplasmic (Gpd1, Q5DTS5); 1-Acyl-sn-glycerol-3-phosphate acyltransferase epsilon (Agpat5, Q9D1E8); 1-acyl-sn-glycerol-3-phosphate acyltransferase epsilon (Agpat5, Q8CGN6); Phosphatidate cytidylyltransferase 2 (Cds2, Q99L43); Phosphatidate cytidylyltransferase 2 (Cds2, Q6NSU1); CDP-diacylglycerol--glycerol-3-phosphate 3-phosphatidyltransferase, mitochondrial (Pgs1, Q8BHF7); CDP-diacylglycerol--glycerol-3-phosphate 3-phosphatidyltransferase, mitochondrial (Pgs1, Q8R4R7); Phosphatidylglycerophosphatase and protein-tyrosine phosphatase 1 (Ptpmt1, Q66GT5); Phosphatidylglycerophosphatase and protein-tyrosine phosphatase 1 (Ptpmt1, Q9D622); Glycerol-3-phosphate acyltransferase; Cardiolipin synthase

Genes in the diagram
Gpam, Crls1

Metabolites
CDP-DG(i-15:0/i-17:0); CDP-DG(i-17:0/a-25:0); Coenzyme A; Cytidine monophosphate; Cytidine triphosphate; Dihydroxyacetone phosphate; Glycerol 3-phosphate; Hydrogen Ion; Isoheptadecanoyl-CoA; Isopentadecanoyl-CoA; LysoPA(i-15:0/0:0); NAD; NADH; PA(i-15:0/i-17:0); PG(16:0/16:0); Phosphate; Pyrophosphate; Water

Reactions among these elements
1. Dihydroxyacetone phosphate + NADH => Glycerol 3-phosphate + NAD; enzyme: Glycerol-3-phosphate dehydrogenase [NAD(+)], cytoplasmic (Gpd1)
2. Isopentadecanoyl-CoA + Glycerol 3-phosphate => Coenzyme A + LysoPA(i-15:0/0:0); enzyme: Glycerol-3-phosphate acyltransferase